Glutathione metabolism in an organism or community that the file does not name
Subsystem of Pseudomonas_A_stutzeri_MAG_01_testmultiplegenomes (TheMEMOLab/SalmonMicrobialGenomeAtlas_SMGA), a genome-scale metabolic model of an organism or community that the file does not name. It holds 6 reactions and 11 genes.
The model file names no subsystems; reactions are grouped by the subsystem or pathway that their identifiers have in BiGG, VMH, KEGG or MetaCyc, so a group may be only a fragment of its pathway.

1. glutathione NADP plus oxidoreductase (R_rxn00086), EC 1.6.4.2, 1.8.1.7
   Nicotinamide adenine dinucleotide phosphate + 2 Reduced glutathione => H+ + Nicotinamide adenine dinucleotide phosphate - reduced + Oxidized glutathione  (cytosol)
   Genes: Pseudomonas_A_stutzeri_MAG_01__testmultiplegenomes.RAST.CDS.358

2. glutathione hydrogen peroxide oxidoreductase (R_rxn00205), EC 1.11.1.9
   Hydrogen peroxide + 2 Reduced glutathione => 2 H2O + Oxidized glutathione  (cytosol)
   Genes: Pseudomonas_A_stutzeri_MAG_01__testmultiplegenomes.RAST.CDS.974 or Pseudomonas_A_stutzeri_MAG_01__testmultiplegenomes.RAST.CDS.4482 or Pseudomonas_A_stutzeri_MAG_01__testmultiplegenomes.RAST.CDS.1200

3. glutathione gamma glutamylaminopeptidase (R_rxn00350), EC 2.3.2.2, 3.4.19.13
   H2O + Reduced glutathione <=> L-Glutamate + Cys Gly  (cytosol)
   Genes: Pseudomonas_A_stutzeri_MAG_01__testmultiplegenomes.RAST.CDS.4064 or Pseudomonas_A_stutzeri_MAG_01__testmultiplegenomes.RAST.CDS.1563

4. L cysteinylglycine dipeptidase (R_rxn00650), EC 3.4.11.1, 3.4.11.2, 3.4.11.23
   H2O + Cys Gly <=> Glycine + L-Cysteine  (cytosol)
   Genes: Pseudomonas_A_stutzeri_MAG_01__testmultiplegenomes.RAST.CDS.2684 or Pseudomonas_A_stutzeri_MAG_01__testmultiplegenomes.RAST.CDS.3401 or Pseudomonas_A_stutzeri_MAG_01__testmultiplegenomes.RAST.CDS.2079

5. L glutamate L cysteine gamma ligase ADP forming (R_rxn00646), EC 6.3.2.2
   ATP + L-Glutamate + L-Cysteine => H+ + ADP + Phosphate + Gamma-L-Glutamyl-L-cysteine  (cytosol)
   Genes: Pseudomonas_A_stutzeri_MAG_01__testmultiplegenomes.RAST.CDS.2888

6. gamma L glutamyl L cysteine glycine ligase ADP forming (R_rxn00351), EC 6.3.2.3
   ATP + Glycine + Gamma-L-Glutamyl-L-cysteine => H+ + ADP + Phosphate + Reduced glutathione  (cytosol)
   Genes: Pseudomonas_A_stutzeri_MAG_01__testmultiplegenomes.RAST.CDS.1614